Glyoxylate and dicarboxylate metabolism in Lawsonia intracellularis (strain PHE/MN1-00)
Subsystem of Path2Models BMID000000141400, a genome-scale metabolic model of Lawsonia intracellularis (strain PHE/MN1-00). It holds 15 reactions and 6 genes.
The model assigns no subsystems; reactions are grouped by the KEGG pathway of their KEGG reaction, so a group may be only a fragment of its pathway. Arrows are two-way because the pipeline did not curate directions.

- H2O + 2-phosphonatoglycolate(3-) ⇌ glycolate + phosphate in the intracellular. 2-Phosphoglycolate phosphohydrolase (EC 3.1.3.18), encoded by LI0364.
- H(+) + NADH(2-) + glyoxylate ⇌ glycolate + NAD(+) in the intracellular. Glycolate:NAD+ oxidoreductase (EC 1.1.1.26, 1.1.1.29, 1.1.1.79), encoded by LI1043.
- H(+) + NADPH + glyoxylate ⇌ glycolate + NADP(+) in the intracellular. glycolate:NADP+ oxidoreductase (EC 1.1.1.26, 1.1.1.79), encoded by LI1043.
- hydrogen peroxide + glyoxylate ⇌ glycolate + dioxygen in the intracellular. Glycolate:oxygen 2-oxidoreductase (EC 1.1.3.-, 1.1.3.15), encoded by LI1043.
- AH2 + glyoxylate ⇌ glycolate + an oxidized electron acceptor in the intracellular. glycolate:acceptor 2-oxidoreductase (EC 1.1.99.14), encoded by LI1043.
- 2 H2O + dioxygen ⇌ 2 hydrogen peroxide in the intracellular. hydrogen-peroxide:hydrogen-peroxide oxidoreductase (EC 1.11.1.21, 1.11.1.6), encoded by LI0842 or MetaCyc_GH6E_873_MONOMER.
- H(+) + 3-hydroxypyruvate + NADPH ⇌ D-glycerate + NADP(+) in the intracellular. D-Glycerate:NADP+ 2-oxidoreductase (EC 1.1.1.79, 1.1.1.81, 1.1.1.92), encoded by LI1043.
- H(+) + NADH(2-) + 3-hydroxypyruvate ⇌ D-glycerate + NAD(+) in the intracellular. D-Glycerate:NAD+ 2-oxidoreductase (EC 1.1.1.26, 1.1.1.29, 1.1.1.79, 1.1.1.81), encoded by LI1043.
- glycine + (6S)-5,6,7,8-tetrahydrofolate + NAD(+) ⇌ NADH(2-) + CO(2) + NH4(+) + (6R)-5,10-methylenetetrahydrofolate in the intracellular. glycine synthase (EC 1.4.4.2, 1.8.1.4, 2.1.2.10), no gene assigned.
- (6R)-5,10-methylenetetrahydrofolate + H2O + glycine ⇌ L-serine + (6S)-5,6,7,8-tetrahydrofolate in the intracellular. 5,10-Methylenetetrahydrofolate:glycine hydroxymethyltransferase (EC 2.1.2.1), encoded by LI0159 or MetaCyc_GH6E_166_MONOMER.
- L-serine + glyoxylate ⇌ glycine + 3-hydroxypyruvate in the intracellular. L-Serine:glyoxylate aminotransferase (EC 2.6.1.45), encoded by LI0159.
- H2O + 10-formyltetrahydrofolate(2-) ⇌ H(+) + formate + (6S)-5,6,7,8-tetrahydrofolate in the intracellular. 10-Formyltetrahydrofolate amidohydrolase (EC 3.5.1.10), no gene assigned.
- H(+) + NADH(2-) + oxaloacetate ⇌ NAD(+) + (S)-malate in the intracellular. (S)-malate:NAD+ oxidoreductase (EC 1.1.1.299, 1.1.1.37, 1.1.1.38), no gene assigned.
- H2O + cis-aconitate(3-) ⇌ citrate in the intracellular. citrate hydro-lyase (cis-aconitate-forming) (EC 4.2.1.3, 4.2.1.4), no gene assigned.
- H2O + acetyl-CoA(4-) + oxaloacetate ⇌ H(+) + CoA + citrate in the intracellular. acetyl-CoA:oxaloacetate C-acetyltransferase (thioester-hydrolysing) (EC 2.3.3.1, 2.3.3.3, 4.1.3.7), no gene assigned.

Genes: LI1043, LI0159, MetaCyc_GH6E_166_MONOMER, LI0364, LI0842, MetaCyc_GH6E_873_MONOMER